# Monobactam biosynthesis - Neisseria meningitidis WUE 2594 (serogroup A)
KEGG pathway nmw00261
Organism: Neisseria meningitidis WUE 2594 (serogroup A) (Prokaryotes > Bacteria > Betaproteobacteria > Neisseria)
Genes are placed on KEGG's reference pathway by orthology. The organism may not use every step.
Class: Metabolism > Biosynthesis of other secondary metabolites

Monobactams are beta-lactam antibiotics containing a monocyclic beta-lactam nucleus, which is structurally different from penicillin and cephalosporin core structures with another fused ring. This diagram shows biosynthesis of nocardicin A, a naturally occurring monobactam, via the pentapeptide formed by condensation of L-4-hydroxyphenylglycine (L-pHPG), L-arginine and L-serine. Other naturally occurring monobactams are also shown but the biosynthetic pathway is not yet fully characterized. Sulfazecin and other 3-aminomonobactamic acid derivatives are derived from serine or threonine, and tabtoxinine-beta-lactam is a phytotoxin. Aztreonam, a synthetic monobactam originally isolated as SQ 26,180 from Chromobacterium violaceum, is the first clinically used monobactam.

## Reactions
  L-Aspartate => 4-Phospho-L-aspartate. ATP + L-Aspartate <=> ADP + 4-Phospho-L-aspartate (R00480, EC 2.7.2.4). Catalysed by aspartate kinase: lysC (NMAA_1196).
  Sulfate => Adenylyl sulfate. ATP + Sulfate <=> Diphosphate + Adenylyl sulfate (R00529, EC 2.7.7.4). Catalysed by sulfate adenylyltransferase subunit 1: cysN (NMAA_0916); sulfate adenylyltransferase subunit 2: cysD (NMAA_0917).
  Pyruvate + L-Aspartate 4-semialdehyde => (2S,4S)-4-Hydroxy-2,3,4,5-tetrahydrodipicolinate. L-Aspartate 4-semialdehyde + Pyruvate <=> (2S,4S)-4-Hydroxy-2,3,4,5-tetrahydrodipicolinate + H2O (R10147, EC 4.3.3.7). Catalysed by 4-hydroxy-tetrahydrodipicolinate synthase: dapA (NMAA_0728).
  (2S,4S)-4-Hydroxy-2,3,4,5-tetrahydrodipicolinate => 2,3,4,5-Tetrahydrodipicolinate. 2,3,4,5-Tetrahydrodipicolinate + NAD+ + H2O <=> (2S,4S)-4-Hydroxy-2,3,4,5-tetrahydrodipicolinate + NADH + H+ (R04198, EC 1.17.1.8). Catalysed by 4-hydroxy-tetrahydrodipicolinate reductase: dapB (NMAA_1777).
  (2S,4S)-4-Hydroxy-2,3,4,5-tetrahydrodipicolinate => 2,3,4,5-Tetrahydrodipicolinate. 2,3,4,5-Tetrahydrodipicolinate + NADP+ + H2O <=> (2S,4S)-4-Hydroxy-2,3,4,5-tetrahydrodipicolinate + NADPH + H+ (R04199, EC 1.17.1.8). Catalysed by 4-hydroxy-tetrahydrodipicolinate reductase: dapB.

## Other genes on the map
  asd (NMAA_0078): aspartate-semialdehyde dehydrogenase (ASA dehydrogenase; ASADH) [K00133; EC 1.2.1.11]
